One subsystem of Path2Models BMID000000142741, a genome-scale metabolic model of Neisseria meningitidis serogroup B (strain M04-240196): 10 reactions and 8 genes.
The model assigns no subsystems; reactions are grouped by the KEGG pathway of their KEGG reaction, so a group may be only a fragment of its pathway. Arrows are two-way because the pipeline did not curate directions.

reaction | equation | compartment | EC | gene rule | PMID
O3-acetyl-L-serine:hydrogen-sulfide 2-amino-2-carboxyethyltransferase | acetate + L-cysteine zwitterion ⇌ O-acetyl-L-serine zwitterion + hydrogen sulfide | intracellular | 2.5.1.47, 2.5.1.49, 2.5.1.65, 4.2.99.8 | NMBM04240196_1401 | -
acetyl-CoA:L-serine O-acetyltransferase | CoA + O-acetyl-L-serine zwitterion ⇌ acetyl-CoA(4-) + L-serine | intracellular | 2.3.1.30 | NMBM04240196_1606 | -
O4-succinyl-L-homoserine:hydrogen sulfide S-(3-amino-3-carboxypropyl)transferase | O-succinyl-L-homoserinate(1-) + hydrogen sulfide ⇌ homocysteine zwitterion + succinate(2-) | intracellular | 2.5.1.-, 2.5.1.48, 4.2.99.9 | NMBM04240196_0616 | -
hydrogen-sulfide:NADP+ oxidoreductase | 3 H2O + 3 NADP(+) + hydrogen sulfide ⇌ 3 H(+) + 3 NADPH + HSO(3)(-) | intracellular | 1.8.1.2, 1.8.2.2 | NMBM04240196_1011 or NMBM04240196_1012 | -
adenosine 3',5'-bisphosphate,sulfite:oxidized-thioredoxin oxidoreductase (3'-phosphoadenosine-5'-phosphosulfate -forming) | H(+) + thioredoxin disulfide + adenosine 3',5'-bisphosphate + HSO(3)(-) ⇌ thioredoxin + 3'-phosphoadenosine-5'-phosphosulfate | intracellular | 1.8.4.8 | NMBM04240196_1008 | -
Hydrogen-sulfide:ferredoxin oxidoreductase | 8 H(+) + 3 reduced ferredoxin + HSO(3)(-) ⇌ 3 oxidized ferredoxin + 3 H2O + hydrogen sulfide | intracellular | 1.8.7.1 | NMBM04240196_1011 or NMBM04240196_1012 | -
hydrogen-sulfide:acceptor oxidoreductase | 3 H2O + hydrogen sulfide + an oxidized electron acceptor ⇌ 6 H(+) + AH2 + HSO(3)(-) | intracellular | 1.8.99.1 | NMBM04240196_1011 or NMBM04240196_1012 | -
ATP:sulfate adenylyltransferase | H(+) + ATP + sulfate ⇌ diphosphate(3-) + adenosine 5'-phosphosulfate | intracellular | 2.7.7.4 | NMBM04240196_1009 or NMBM04240196_1010 | -
ADP:sulfate adenylyltransferase | H(+) + sulfate + ADP ⇌ adenosine 5'-phosphosulfate + phosphate | intracellular | 2.7.7.5 | NMBM04240196_1009 or NMBM04240196_1010 | -
Adenylylsulfate sulfohydrolase | H2O + adenosine 5'-phosphosulfate ⇌ 2 H(+) + AMP + sulfate | intracellular | 3.6.2.1 | NMBM04240196_1009 or NMBM04240196_1010 | -

Genes: NMBM04240196_1009, NMBM04240196_1010, NMBM04240196_0616, NMBM04240196_1401, NMBM04240196_1606, NMBM04240196_1008, NMBM04240196_1011, NMBM04240196_1012

Subsystem: Sulfur metabolism